One subsystem of 1496.17319.PATRIC.KEGGprot.bhi (csbl/cdifficile_diet_interactions), a genome-scale metabolic model of an organism or community that the file does not name: 8 reactions and 16 genes.
The model file names no subsystems; reactions are grouped by the subsystem or pathway that their identifiers have in BiGG, VMH, KEGG or MetaCyc, so a group may be only a fragment of its pathway.
Gene identifiers with a prefix, such as fnu:FN1424, appear to be sequence matches in KEGG and can belong to other species.

reaction | equation | compartment | EC | gene rule | PMID
Butanoyl-CoA:oxygen 2-oxidoreductase | FAD + Butyryl-CoA <=> Crotonyl-CoA + FADH2 | cytosol | 1.3.3.6, 1.3.8.1, 1.3.99.- | fnu:FN1424 or ctc:CTC_01387 or acac:EYQ97_00785 or nth:Nther_1881 or psyt:DSAG12_01122 or cdf:CD630_10540 | -
Probable Enoyl-Coa Hydratase/Isomerase | H2O + Crotonyl-CoA <=> (S)-3-Hydroxybutyryl-CoA | cytosol | 4.2.1.-, 4.2.1.17, 4.2.1.55 | cdc:CD196_0934 or pdc:CDIF630_00919 | -
primary_alcohol:NAD+ oxidoreductase | 1-Alcohol + NAD <=> NADH + H+ + RCHO | cytosol | 1.1.1.1, 1.1.1.71 | cdf:CD630_03340 or pdc:CDIF630_03250 or toc:Toce_0214 or pdc:CDIF630_03291 | -
Aldehyde:NAD+ oxidoreductase | H2O + NAD + RCHO <=> Fatty acid + NADH + 2 H+ | cytosol | 1.2.1.3, 1.2.1.5 | cdf:CD630_22060 | -
Acetyl-Coa C-Acyltransferase, Putative / 3-Ketoacyl-Coa Thiolase, Putative | 2 Acetyl-CoA <=> Acetoacetyl-CoA + CoA | cytosol | 2.3.1.9 | cdf:CD630_29700 or cdc:CD196_2517 or cdf:CD630_10590 | -
Lauroyl-CoA:(acceptor) 2,3-oxidoreductase | (2E)-Dodecenoyl-CoA + FADH2 => Lauroyl-CoA + FAD | cytosol | 1.3.3.6, 1.3.99.-, 1.3.99.13 | psyt:DSAG12_01122 | -
Octanoyl-CoA:oxygen 2-oxidoreductase | (2E)-Octenoyl-CoA + FADH2 => Octanoyl-CoA + FAD | cytosol | 1.3.3.6, 1.3.99.-, 1.3.99.13 | psyt:DSAG12_01122 | -
Decanoyl-CoA:(acceptor) 2,3-oxidoreductase | (2E)-Decenoyl-CoA + FADH2 => Decanoyl-CoA + FAD | cytosol | 1.3.3.6, 1.3.99.-, 1.3.99.13 | psyt:DSAG12_01122 | -

Genes: fnu:FN1424, ctc:CTC_01387, acac:EYQ97_00785, nth:Nther_1881, psyt:DSAG12_01122, cdf:CD630_10540, cdf:CD630_03340, pdc:CDIF630_03250, toc:Toce_0214, pdc:CDIF630_03291, cdc:CD196_0934, pdc:CDIF630_00919, cdf:CD630_29700, cdc:CD196_2517, cdf:CD630_10590, cdf:CD630_22060

Subsystem: Fatty Acid Degradation